One subsystem of 378_genome (pavan-kumar-s/community_modelling), a genome-scale metabolic model of an organism or community that the file does not name: 15 reactions and 3 genes.

1. cellobiose glucohydrolase, EC 3.2.1.21
   H2O + CELB -> 2 beta-D-Glucose  (cytosol)
   Genes: NODE_1_1714677_1712410 or NODE_2_818824_821082 or NODE_2_821145_823337

2. cellobiose glucohydrolase, EC 3.2.1.21
   H2O + CELB -> 2 D-Glucose  (cytosol)
   Genes: NODE_1_1714677_1712410 or NODE_2_818824_821082 or NODE_2_821145_823337

3. beta-glucosidase (methyl-alpha-D-glucoside), EC 3.2.1.21
   H2O + alpha-Methyl-D-glucoside <-> D-Glucose + Methanol  (cytosol)
   Genes: NODE_1_1714677_1712410 or NODE_2_818824_821082 or NODE_2_821145_823337

4. beta-glucosidase, EC 3.2.1.21
   H2O + beta-Methylglucoside <-> D-Glucose + Methanol  (cytosol)
   Genes: NODE_1_1714677_1712410 or NODE_2_818824_821082 or NODE_2_821145_823337

5. beta-D-Glucosyl-2-coumarinate glucohydrolase, EC 3.2.1.21
   H2O + beta-D-Glucosyl-2-coumarinate -> D-Glucose + 2-Coumarinate  (cytosol)
   Genes: NODE_1_1714677_1712410 or NODE_2_818824_821082 or NODE_2_821145_823337

6. D-Glucoside glucohydrolase, EC 3.2.1.21
   H2O + D-Glucoside -> D-Glucose + ROH  (cytosol)
   Genes: NODE_1_1714677_1712410 or NODE_2_818824_821082 or NODE_2_821145_823337

7. Cyanoglycoside glucohydrolase, EC 3.2.1.21
   H2O + Cyanoglycoside -> D-Glucose + Cyanohydrin  (cytosol)
   Genes: NODE_1_1714677_1712410 or NODE_2_818824_821082 or NODE_2_821145_823337

8. cellobiose glucohydrolase, EC 3.2.1.21
   H2O + beta-Cellobiose -> 2 beta-D-Glucose  (cytosol)
   Genes: NODE_1_1714677_1712410 or NODE_2_818824_821082 or NODE_2_821145_823337

9. cellobiose glucohydrolase, EC 3.2.1.21
   H2O + alpha-Cellobiose -> 2 ALPHA-D-GLUCOSE  (cytosol)
   Genes: NODE_1_1714677_1712410 or NODE_2_818824_821082 or NODE_2_821145_823337

10. Cyanoglycoside glucohydrolase, EC 3.2.1.21
   H2O + Cyanoglycoside -> beta-D-Glucose + Cyanohydrin  (cytosol)
   Genes: NODE_1_1714677_1712410 or NODE_2_818824_821082 or NODE_2_821145_823337

11. Cyanoglycoside glucohydrolase, EC 3.2.1.21
   H2O + Cyanoglycoside -> Cyanohydrin + ALPHA-D-GLUCOSE  (cytosol)
   Genes: NODE_1_1714677_1712410 or NODE_2_818824_821082 or NODE_2_821145_823337

12. beta-D-Glucosyl-2-coumarinate glucohydrolase, EC 3.2.1.21
   H2O + beta-D-Glucosyl-2-coumarinate -> beta-D-Glucose + 2-Coumarinate  (cytosol)
   Genes: NODE_1_1714677_1712410 or NODE_2_818824_821082 or NODE_2_821145_823337

13. beta-D-Glucosyl-2-coumarinate glucohydrolase, EC 3.2.1.21
   H2O + beta-D-Glucosyl-2-coumarinate -> 2-Coumarinate + ALPHA-D-GLUCOSE  (cytosol)
   Genes: NODE_1_1714677_1712410 or NODE_2_818824_821082 or NODE_2_821145_823337

14. 1,4-beta-D-Glucan glucohydrolase, EC 3.2.1.21
   H2O + Cellulose -> beta-D-Glucose  (cytosol)
   Genes: NODE_1_1714677_1712410 or NODE_2_818824_821082 or NODE_2_821145_823337

15. Extracellular cellulose degradation, EC 3.2.1.21
   499 H2O + Cellulose-e0 -> 500 D-Glucose  (extracellular space)
   Genes: NODE_1_1714677_1712410 or NODE_2_818824_821082 or NODE_2_821145_823337

Subsystem: linustatin bioactivation